One subsystem of KBase model GCF_000819445.1, a genome-scale metabolic model of Corynebacterium humireducens NBRC 106098 = DSM 45392: 71 reactions and 8 genes.
The model file names no subsystems; reactions are grouped by the subsystem or pathway that their identifiers have in BiGG, VMH, KEGG or MetaCyc, so a group may be only a fragment of its pathway.

- H2O + 1-Acyl-sn-glycero-3-phosphoethanolamine hexadec-9-enoyl ⇌ H+ + Glycerophosphoethanolamine + hexadecenoate in the cytosol. Lysophospholipase L1 (2-acylglycerophosphoethanolamine, n-C16:1) (periplasm) (EC 3.1.1.5), encoded by B842_RS08255.
- H2O + 2-Acyl-sn-glycero-3-phosphoethanolamine dodecanoyl ⇌ H+ + Glycerophosphoethanolamine + ddca in the cytosol. Lysophospholipase L2 (2-acylglycerophosphoethanolamine, n-C12:0) (EC 3.1.1.5), encoded by B842_RS08255.
- H2O + L-2-Lysophosphatidylethanolamine ⇌ H+ + Glycerophosphoethanolamine + octadecenoate in the cytosol. Lysophospholipase L1 (2-acylglycerophosphoethanolamine, n-C18:1) (periplasm) (EC 3.1.1.5), encoded by B842_RS08255.
- H2O + 2-Acyl-sn-glycero-3-phosphoethanolamine (n-C16:0) ⇌ H+ + Palmitate + Glycerophosphoethanolamine in the cytosol. Lysophospholipase L2 (2-acylglycerophosphoethanolamine, n-C16:0) (EC 3.1.1.5), encoded by B842_RS08255.
- H2O + 1-hexadecanoyl-sn-glycerol 3-phosphate ⇌ 2 H+ + Glycerol-3-phosphate + Palmitate in the cytosol. Lysophospholipase L1 (2-acylglycerophosphotidate, n-C16:0) (periplasm) (EC 3.1.1.5), encoded by B842_RS08255.
- H2O + 2-dodecanoyl-sn-glycerol 3-phosphate ⇌ 2 H+ + Glycerol-3-phosphate + ddca in the cytosol. Lysophospholipase L2 (2-acylglycerophosphotidate, n-C12:0) (EC 3.1.1.5), encoded by B842_RS08255.
- H2O + 1-dodecanoyl-sn-glycerol 3-phosphate ⇌ H+ + Glycerol-3-phosphate + ddca in the cytosol. Lysophospholipase L1 (2-acylglycerophosphotidate, n-C12:0) (periplasm) (EC 3.1.1.5), encoded by B842_RS08255.
- H2O + 2-octadec-11-enoyl-sn-glycerol 3-phosphate ⇌ 2 H+ + Glycerol-3-phosphate + octadecenoate in the cytosol. Lysophospholipase L2 (2-acylglycerophosphotidate, n-C18:1) (EC 3.1.1.5), encoded by B842_RS08255.
- H2O + 1-octadec-11-enoyl-sn-glycerol 3-phosphate ⇌ 2 H+ + Glycerol-3-phosphate + octadecenoate in the cytosol. Lysophospholipase L1 (2-acylglycerophosphotidate, n-C18:1) (periplasm) (EC 3.1.1.5), encoded by B842_RS08255.
- NADP + Glycerol-3-phosphate ⇌ NADPH + H+ + Glycerone-phosphate in the cytosol. sn-Glycerol-3-phosphate:NADP+ 2-oxidoreductase (EC 1.1.1.94), encoded by B842_RS05960.
- NAD + Glycerol-3-phosphate ⇌ NADH + H+ + Glycerone-phosphate in the cytosol. sn-Glycerol-3-phosphate:NAD+ 2-oxidoreductase (EC 1.1.1.8, 1.1.1.94), encoded by B842_RS05960.
- Glycerol-3-phosphate + CDP-1,2-dihexadecanoylglycerol ⇌ CMP + Phosphatidylglycerophosphate dihexadecanoyl in the cytosol. Phosphatidylglycerol synthase (n-C16:0) (EC 2.7.8.5), encoded by B842_RS07575 and B842_RS08020.
- Glycerol-3-phosphate + CDP-1,2-dioctadec-11-enoylglycerol ⇌ CMP + Phosphatidylglycerophosphate dioctadec-11-enoyl in the cytosol. Phosphatidylglycerol synthase (n-C18:1) (EC 2.7.8.5), encoded by B842_RS07575 and B842_RS08020.
- H2O + 2-octadecanoyl-sn-glycerol 3-phosphate ⇌ 2 H+ + Glycerol-3-phosphate + ocdca in the cytosol. Lysophospholipase L2 (2-acylglycerophosphotidate, n-C18:0) (EC 3.1.1.5), encoded by B842_RS08255.
- H2O + 1-octadecanoyl-sn-glycerol 3-phosphate ⇌ H+ + Glycerol-3-phosphate + ocdca in the cytosol. Lysophospholipase L1 (2-acylglycerophosphotidate, n-C18:0) (periplasm) (EC 3.1.1.5), encoded by B842_RS08255.
- H2O + 2-hexadec-9-enoyl-sn-glycerol 3-phosphate ⇌ 2 H+ + Glycerol-3-phosphate + hexadecenoate in the cytosol. Lysophospholipase L2 (2-acylglycerophosphotidate, n-C16:1) (EC 3.1.1.5), encoded by B842_RS08255.
- Glycerol-3-phosphate + CDP-1,2-dioctadecanoylglycerol ⇌ CMP + Phosphatidylglycerophosphate dioctadecanoyl in the cytosol. Phosphatidylglycerol synthase (n-C18:0) (EC 2.7.8.5), encoded by B842_RS07575 and B842_RS08020.
- H2O + Phosphatidylglycerophosphate dioctadecanoyl → Phosphate + H+ + Phosphatidylglycerol dioctadecanoyl in the cytosol. phosphatidylglycerol phosphate phosphatase (n-C18:0) (EC 3.1.3.27), no gene assigned.
- H2O + 2-hexadecanoyl-sn-glycerol 3-phosphate ⇌ 2 H+ + Glycerol-3-phosphate + Palmitate in the cytosol. Lysophospholipase L2 (2-acylglycerophosphotidate, n-C16:0) (EC 3.1.1.5), encoded by B842_RS08255.
- Glycerol-3-phosphate + CDP-1,2-ditetradec-7-enoylglycerol ⇌ CMP + Phosphatidylglycerophosphate ditetradec-7-enoyl in the cytosol. Phosphatidylglycerol synthase (n-C14:1) (EC 2.7.8.5), encoded by B842_RS07575 and B842_RS08020.
- H2O + 2-tetradecanoyl-sn-glycerol 3-phosphate ⇌ 2 H+ + Glycerol-3-phosphate + Myristic acid in the cytosol. Lysophospholipase L2 (2-acylglycerophosphotidate, n-C14:0) (EC 3.1.1.5), encoded by B842_RS08255.
- Glycerol-3-phosphate + CDP-1,2-ditetradecanoylglycerol ⇌ CMP + Phosphatidylglycerophosphate ditetradecanoyl in the cytosol. Phosphatidylglycerol synthase (n-C14:0) (EC 2.7.8.5), encoded by B842_RS07575 and B842_RS08020.
- H2O + 1-hexadec-9-enoyl-sn-glycerol 3-phosphate ⇌ 2 H+ + Glycerol-3-phosphate + hexadecenoate in the cytosol. Lysophospholipase L1 (2-acylglycerophosphotidate, n-C16:1) (periplasm) (EC 3.1.1.5), encoded by B842_RS08255.
- H2O + 1-tetradecanoyl-sn-glycerol 3-phosphate ⇌ H+ + Glycerol-3-phosphate + Myristic acid in the cytosol. Lysophospholipase L1 (2-acylglycerophosphotidate, n-C14:0) (periplasm) (EC 3.1.1.5), encoded by B842_RS08255.
- Glycerol-3-phosphate + CDP-1,2-didodecanoylglycerol ⇌ CMP + Phosphatidylglycerophosphate didodecanoyl in the cytosol. Phosphatidylglycerol synthase (n-C12:0) (EC 2.7.8.5), encoded by B842_RS07575 and B842_RS08020.
- Glycerol-3-phosphate + CDP-1,2-dihexadec-9-enoylglycerol ⇌ CMP + Phosphatidylglycerophosphate dihexadec-9-enoyl in the cytosol. Phosphatidylglycerol synthase (n-C16:1) (EC 2.7.8.5), encoded by B842_RS07575 and B842_RS08020.
- H2O + 2-Acyl-sn-glycero-3-phosphoethanolamine tetradecanoyl ⇌ H+ + Glycerophosphoethanolamine + Myristic acid in the cytosol. Lysophospholipase L2 (2-acylglycerophosphoethanolamine, n-C14:0) (EC 3.1.1.5), encoded by B842_RS08255.
- H2O + 2-Acyl-sn-glycero-3-phosphoethanolamine octadec-11-enoyl ⇌ H+ + Glycerophosphoethanolamine + octadecenoate in the cytosol. Lysophospholipase L2 (2-acylglycerophosphoethanolamine, n-C18:1) (EC 3.1.1.5), encoded by B842_RS08255.
- H2O + 2-Acyl-sn-glycero-3-phosphoethanolamine (n-C18:0) ⇌ H+ + Glycerophosphoethanolamine + ocdca in the cytosol. Lysophospholipase L2 (2-acylglycerophosphoethanolamine, n-C18:0) (EC 3.1.1.5), encoded by B842_RS08255.
- H2O + 1-Acyl-sn-glycero-3-phosphoethanolamine tetradecanoyl ⇌ H+ + Glycerophosphoethanolamine + Myristic acid in the cytosol. Lysophospholipase L1 (2-acylglycerophosphoethanolamine, n-C14:0) (periplasm) (EC 3.1.1.5), encoded by B842_RS08255.
- H2O + 1-Acyl-sn-glycero-3-phosphoethanolamine dodecanoyl ⇌ H+ + Glycerophosphoethanolamine + ddca in the cytosol. Lysophospholipase L1 (2-acylglycerophosphoethanolamine, n-C12:0) (periplasm) (EC 3.1.1.5), encoded by B842_RS08255.
- H2O + Glycerophosphoethanolamine → H+ + Glycerol-3-phosphate + Aminoethanol in the cytosol. sn-Glycero-3-phosphoethanolamine glycerophosphohydrolase (EC 3.1.4.2, 3.1.4.46), encoded by B842_RS12395.
- H2O + 1-Acyl-sn-glycero-3-phosphoethanolamine hexadecanoyl ⇌ H+ + Palmitate + Glycerophosphoethanolamine in the cytosol. Lysophospholipase L1 (2-acylglycerophosphoethanolamine, n-C16:0) (periplasm) (EC 3.1.1.5), encoded by B842_RS08255.
- H2O + 1-Acyl-sn-glycero-3-phosphoglycerol hexadecanoyl ⇌ H+ + Palmitate + Glycerophosphoglycerol in the cytosol. Lysophospholipase L1 (2-acylglycerophosphoglycerol, n-C16:0) (periplasm) (EC 3.1.1.5), encoded by B842_RS08255.
- H2O + 2-Acyl-sn-glycero-3-phosphoglycerol hexadecanoyl ⇌ H+ + Palmitate + Glycerophosphoglycerol in the cytosol. Lysophospholipase L2 (2-acylglycerophosphoglycerol, n-C16:0) (EC 3.1.1.5), encoded by B842_RS08255.
- H2O + Glycerophosphoglycerol → H+ + Glycerol-3-phosphate + Glycerol in the cytosol. Glycerophosphodiester phosphodiesterase (Glycerophosphoglycerol) (EC 3.1.4.46), encoded by B842_RS12395.
- H2O + 1-Acyl-sn-glycero-3-phosphoglycerol hexadec-9-enoyl ⇌ H+ + Glycerophosphoglycerol + hexadecenoate in the cytosol. Lysophospholipase L1 (2-acylglycerophosphoglycerol, n-C16:1) (periplasm) (EC 3.1.1.5), encoded by B842_RS08255.
- H2O + 2-Acyl-sn-glycero-3-phosphoglycerol dodecanoyl ⇌ H+ + ddca + Glycerophosphoglycerol in the cytosol. Lysophospholipase L2 (2-acylglycerophosphoglycerol, n-C12:0) (EC 3.1.1.5), encoded by B842_RS08255.
- H2O + 1-Acyl-sn-glycero-3-phosphoglycerol dodecanoyl ⇌ H+ + ddca + Glycerophosphoglycerol in the cytosol. Lysophospholipase L1 (2-acylglycerophosphoglycerol, n-C12:0) (periplasm) (EC 3.1.1.5), encoded by B842_RS08255.
- H2O + 1-Acyl-sn-glycero-3-phosphoglycerol octadecanoyl ⇌ H+ + ocdca + Glycerophosphoglycerol in the cytosol. Lysophospholipase L1 (2-acylglycerophosphoglycerol, n-C18:0) (periplasm) (EC 3.1.1.5), encoded by B842_RS08255.
- H2O + 2-Acyl-sn-glycero-3-phosphoglycerol octadecanoyl ⇌ H+ + ocdca + Glycerophosphoglycerol in the cytosol. Lysophospholipase L2 (2-acylglycerophosphoglycerol, n-C18:0) (EC 3.1.1.5), encoded by B842_RS08255.
- H2O + 1-Acyl-sn-glycero-3-phosphoglycerol tetradec-7-enoyl ⇌ H+ + Glycerophosphoglycerol + tetradecenoate in the cytosol. Lysophospholipase L1 (2-acylglycerophosphoglycerol, n-C14:1) (periplasm) (EC 3.1.1.5), encoded by B842_RS08255.
- H2O + 2-Acyl-sn-glycero-3-phosphoglycerol tetradecanoyl ⇌ H+ + Glycerophosphoglycerol + Myristic acid in the cytosol. Lysophospholipase L2 (2-acylglycerophosphoglycerol, n-C14:0) (EC 3.1.1.5), encoded by B842_RS08255.
- H2O + 2-Acyl-sn-glycero-3-phosphoglycerol octadec-11-enoyl ⇌ H+ + Glycerophosphoglycerol + octadecenoate in the cytosol. Lysophospholipase L2 (2-acylglycerophosphoglycerol, n-C18:1) (EC 3.1.1.5), encoded by B842_RS08255.
- H2O + 1-Acyl-sn-glycero-3-phosphoglycerol tetradecanoyl ⇌ H+ + Glycerophosphoglycerol + Myristic acid in the cytosol. Lysophospholipase L1 (2-acylglycerophosphoglycerol, n-C14:0) (periplasm) (EC 3.1.1.5), encoded by B842_RS08255.
- H2O + 1-Acyl-sn-glycero-3-phosphoglycerol octadec-11-enoyl ⇌ H+ + Glycerophosphoglycerol + octadecenoate in the cytosol. Lysophospholipase L1 (2-acylglycerophosphoglycerol, n-C18:1) (periplasm) (EC 3.1.1.5), encoded by B842_RS08255.
- H2O + 2-Acyl-sn-glycero-3-phosphoglycerol hexadec-9-enoyl ⇌ H+ + Glycerophosphoglycerol + hexadecenoate in the cytosol. Lysophospholipase L2 (2-acylglycerophosphoglycerol, n-C16:1) (EC 3.1.1.5), encoded by B842_RS08255.
- H2O + 2-Acyl-sn-glycero-3-phosphoethanolamine hexadec-9-enoyl ⇌ H+ + Glycerophosphoethanolamine + hexadecenoate in the cytosol. Lysophospholipase L2 (2-acylglycerophosphoethanolamine, n-C16:1) (EC 3.1.1.5), encoded by B842_RS08255.
- H2O + 1-Acyl-sn-glycero-3-phosphoethanolamine tetradec-7-enoyl ⇌ H+ + Glycerophosphoethanolamine + tetradecenoate in the cytosol. Lysophospholipase L1 (2-acylglycerophosphoethanolamine, n-C14:1) (periplasm) (EC 3.1.1.5), encoded by B842_RS08255.
- H+ + Myristoyl-ACP + 1-tetradecanoyl-sn-glycerol 3-phosphate → ACP + 1,2-ditetradecanoyl-sn-glycerol 3-phosphate in the cytosol. 1-tetradecanoyl-sn-glycerol 3-phosphate O-acyltransferase (n-C14:0) (EC 2.3.1.51), encoded by B842_RS12315 and B842_RS08975.
- 2 H+ + Octadecanoyl-ACP + 1-octadecanoyl-sn-glycerol 3-phosphate ⇌ ACP + 1,2-dioctadecanoyl-sn-glycerol 3-phosphate in the cytosol. 1-octadecanoyl-sn-glycerol 3-phosphate O-acyltransferase (n-C18:0) (EC 2.3.1.51), encoded by B842_RS12315 and B842_RS08975.
- CTP + 1,2-dioctadecanoyl-sn-glycerol 3-phosphate ⇌ PPi + H+ + CDP-1,2-dioctadecanoylglycerol in the cytosol. CDP-diacylglycerol synthetase (n-C18:0) (EC 2.7.7.41), encoded by B842_RS08320.
- L-Serine + CDP-1,2-dioctadecanoylglycerol → CMP + 2 H+ + phosphatidylserine dioctadecanoyl in the cytosol. Phosphatidylserine syntase (n-C18:0) (EC 2.7.8.8), no gene assigned.
- 2 H+ + phosphatidylserine dioctadecanoyl → CO2 + phosphatidylethanolamine dioctadecanoyl in the cytosol. Phosphatidylserine decarboxylase (n-C18:0) (EC 4.1.1.65), no gene assigned.
- CTP + 1,2-ditetradecanoyl-sn-glycerol 3-phosphate ⇌ PPi + H+ + CDP-1,2-ditetradecanoylglycerol in the cytosol. CDP-diacylglycerol synthetase (n-C14:0) (EC 2.7.7.41), encoded by B842_RS08320.
- H+ + Dodecanoyl-ACP + 1-dodecanoyl-sn-glycerol 3-phosphate → ACP + 1,2-didodecanoyl-sn-glycerol 3-phosphate in the cytosol. 1-tetradecanoyl-sn-glycerol 3-phosphate O-acyltransferase (n-C12:0) (EC 2.3.1.51), encoded by B842_RS12315 and B842_RS08975.
- CTP + 1,2-didodecanoyl-sn-glycerol 3-phosphate ⇌ PPi + H+ + CDP-1,2-didodecanoylglycerol in the cytosol. CDP-diacylglycerol synthetase (n-C12:0) (EC 2.7.7.41), encoded by B842_RS08320.
- H2O + Glycerophosphocholine → H+ + Glycerol-3-phosphate + Choline in the cytosol. sn-Glycero-3-phosphocholine glycerophosphohydrolase (EC 3.1.4.2, 3.1.4.46), encoded by B842_RS12395.
- H+ + Palmitoyl-ACP + 1-hexadecanoyl-sn-glycerol 3-phosphate → ACP + 1,2-dihexadecanoyl-sn-glycerol 3-phosphate in the cytosol. 1-hexadecanoyl-sn-glycerol 3-phosphate O-acyltransferase (n-C16:0) (EC 2.3.1.51), encoded by B842_RS12315 and B842_RS08975.
- CTP + 1,2-dihexadecanoyl-sn-glycerol 3-phosphate ⇌ PPi + H+ + CDP-1,2-dihexadecanoylglycerol in the cytosol. CDP-diacylglycerol synthetase (n-C16:0) (EC 2.7.7.41), encoded by B842_RS08320.
- H2O + 1-tetradec-7-enoyl-sn-glycerol 3-phosphate → 2 H+ + Glycerol-3-phosphate + tetradecenoate in the cytosol. Lysophospholipase L1 (2-acylglycerophosphotidate, n-C14:1) (periplasm) (EC 3.1.1.5), encoded by B842_RS08255.
- H+ + Tetradecenoyl-ACP + 1-tetradec-7-enoyl-sn-glycerol 3-phosphate → ACP + 1,2-ditetradec-7-enoyl-sn-glycerol 3-phosphate in the cytosol. 1-tetradec-7-enoyl-sn-glycerol 3-phosphate O-acyltransferase (n-C14:1) (EC 2.3.1.51), encoded by B842_RS12315 and B842_RS08975.
- CTP + 1,2-ditetradec-7-enoyl-sn-glycerol 3-phosphate ⇌ PPi + H+ + CDP-1,2-ditetradec-7-enoylglycerol in the cytosol. CDP-diacylglycerol synthetase (n-C14:1) (EC 2.7.7.41), encoded by B842_RS08320.
- H2O + 2-Acyl-sn-glycero-3-phosphoglycerol tetradec-7-enoyl → H+ + Glycerophosphoglycerol + tetradecenoate in the cytosol. Lysophospholipase L2 (2-acylglycerophosphoglycerol, n-C14:1) (EC 3.1.1.5), encoded by B842_RS08255.
- H+ + Octadecenoyl-ACP + 1-octadec-11-enoyl-sn-glycerol 3-phosphate → ACP + 1,2-dioctadec-11-enoyl-sn-glycerol 3-phosphate in the cytosol. 1-octadec-7-enoyl-sn-glycerol 3-phosphate O-acyltransferase (n-C18:1) (EC 2.3.1.51), encoded by B842_RS12315 and B842_RS08975.
- CTP + 1,2-dioctadec-11-enoyl-sn-glycerol 3-phosphate ⇌ PPi + H+ + CDP-1,2-dioctadec-11-enoylglycerol in the cytosol. CDP-diacylglycerol synthetase (n-C18:1) (EC 2.7.7.41), encoded by B842_RS08320.
- H2O + 2-Acyl-sn-glycero-3-phosphoethanolamine tetradec-7-enoyl → H+ + Glycerophosphoethanolamine + tetradecenoate in the cytosol. Lysophospholipase L2 (2-acylglycerophosphoethanolamine, n-C14:1) (EC 3.1.1.5), encoded by B842_RS08255.
- H+ + Hexadecenoyl-ACP + 1-hexadec-9-enoyl-sn-glycerol 3-phosphate → ACP + 1,2-dihexadec-9-enoyl-sn-glycerol 3-phosphate in the cytosol. 1-hexadec-7-enoyl-sn-glycerol 3-phosphate O-acyltransferase (n-C16:1) (EC 2.3.1.51), encoded by B842_RS12315 and B842_RS08975.
- CTP + 1,2-dihexadec-9-enoyl-sn-glycerol 3-phosphate ⇌ PPi + H+ + CDP-1,2-dihexadec-9-enoylglycerol in the cytosol. CDP-diacylglycerol synthetase (n-C16:1) (EC 2.7.7.41), encoded by B842_RS08320.
- H2O + H+ + L-2-Lysophosphatidylethanolamine → Glycerophosphoethanolamine + ocdca in the cytosol. Lysophospholipase L1 (2-acylglycerophosphoethanolamine, n-C18:0) (periplasm) (EC 3.1.1.5), encoded by B842_RS08255.
- H2O + 2-tetradec-7-enoyl-sn-glycerol 3-phosphate → 2 H+ + Glycerol-3-phosphate + tetradecenoate in the cytosol. Lysophospholipase L2 (2-acylglycerophosphotidate, n-C14:1) (EC 3.1.1.5), encoded by B842_RS08255.

Subsystem: Glycerophospholipid metabolism